Cardiolipin Biosynthesis CL(a-13:0/a-13:0/i-13:0/a-17:0) (SMP0043772, PW044676)

Organism: Homo sapiens
Category: Metabolite Pathway / Disease

Summary
Cardiolipin (CL) is an important component of the inner mitochondrial membrane where it constitutes about 20% of the total lipid composition. It is essential for the optimal function of numerous enzymes that are involved in mitochondrial energy metabolism. (Wikipedia) Cardiolipin biosynthesis occurs mainly in the mitochondria, but there also exists an alternative synthesis route for CDP-diacylglycerol that takes place in the endoplasmic reticulum. This second route may supplement this pathway. All membrane-localized enzymes are coloured dark green in the image. First, dihydroxyacetone phosphate (or glycerone phosphate) from glycolysis is used by the cytosolic enzyme glycerol-3-phosphate dehydrogenase [NAD(+)] to synthesize sn-glycerol 3-phosphate. Second, the mitochondrial outer membrane enzyme glycerol-3-phosphate acyltransferase esterifies an acyl-group to the sn-1 position of sn-glycerol 3-phosphate to form 1-acyl-sn-glycerol 3-phosphate (lysophosphatidic acid or LPA). Third, the enzyme 1-acyl-sn-glycerol-3-phosphate acyltransferase converts LPA into phosphatidic acid (PA or 1,2-diacyl-sn-glycerol 3-phosphate) by esterifying an acyl-group to the sn-2 position of the glycerol backbone. PA is then transferred to the inner mitochondrial membrane to continue cardiolipin synthesis. Fourth, magnesium-dependent phosphatidate cytidylyltransferase catalyzes the conversion of PA into CDP-diacylglycerol. Fifth, CDP-diacylglycerol--glycerol-3-phosphate 3-phosphatidyltransferase synthesizes phosphatidylglycerophosphate (PGP). Sixth, phosphatidylglycerophosphatase and protein-tyrosine phosphatase dephosphorylates PGP to form phosphatidylglycerol (PG). Last, cardiolipin synthase catalyzes the synthesis of cardiolipin by transferring a phosphatidyl group from a second CDP-diacylglycerol to PG. It requires a divalent metal cation cofactor. Newly synthesized cardiolipins undergo remodeling, a process carried out by the enzyme tafazzin. A mutated tafazzin gene disrupts this post-synthetic remodeling and causes Barth syndrome (BTHS), an X-linked human disease (PMID: 16973164). BTHS patients seem to lack acyl specificity and consequently, many potential cardiolipin species can exist (PMID: 16226238).

Proteins
Phosphatidate cytidylyltransferase 2 (CDS2, O95674); Cardiolipin synthase (CRLS1, Q9UJA2); CDP-diacylglycerol--glycerol-3-phosphate 3-phosphatidyltransferase, mitochondrial (PGS1, Q32NB8); Glycerol-3-phosphate acyltransferase 1, mitochondrial (GPAM, Q9HCL2); Glycerol-3-phosphate dehydrogenase [NAD(+)], cytoplasmic (GPD1, P21695); Phosphatidylglycerophosphatase and protein-tyrosine phosphatase 1 (PTPMT1, Q8WUK0); 1-acyl-sn-glycerol-3-phosphate acyltransferase epsilon (AGPAT5, Q9NUQ2)

Metabolites
Anteisotridecanoyl-CoA; CDP-DG(a-13:0/a-13:0); CDP-DG(i-13:0/a-17:0); CL(a-13:0/a-13:0/i-13:0/a-17:0); Coenzyme A; Cytidine monophosphate; Cytidine triphosphate; Dihydroxyacetone phosphate; Glycerol 3-phosphate; Hydrogen Ion; LPA(a-13:0/0:0); NAD; NADH; PA(a-13:0/a-13:0); PG(a-13:0/a-13:0); PGP(a-13:0/a-13:0); Phosphate; Pyrophosphate; Water

Reactions
1. NADH + Dihydroxyacetone phosphate + Hydrogen Ion => NAD + Glycerol 3-phosphate; catalysed by Glycerol-3-phosphate dehydrogenase [NAD(+)], cytoplasmic (GPD1)
2. Anteisotridecanoyl-CoA + Glycerol 3-phosphate => Coenzyme A + LPA(a-13:0/0:0); catalysed by Glycerol-3-phosphate acyltransferase 1, mitochondrial (GPAM)
3. Anteisotridecanoyl-CoA + LPA(a-13:0/0:0) => Coenzyme A + PA(a-13:0/a-13:0); catalysed by 1-acyl-sn-glycerol-3-phosphate acyltransferase epsilon (AGPAT5)
4. Cytidine triphosphate + PA(a-13:0/a-13:0) => CDP-DG(a-13:0/a-13:0) + Pyrophosphate; catalysed by Phosphatidate cytidylyltransferase 2 (CDS2); EC 2.7.7.41
5. CDP-DG(a-13:0/a-13:0) + Glycerol 3-phosphate => Cytidine monophosphate + PGP(a-13:0/a-13:0); catalysed by CDP-diacylglycerol--glycerol-3-phosphate 3-phosphatidyltransferase, mitochondrial (PGS1); EC 2.7.8.5
6. Water + PGP(a-13:0/a-13:0) => Phosphate + PG(a-13:0/a-13:0); catalysed by Phosphatidylglycerophosphatase and protein-tyrosine phosphatase 1 (PTPMT1)
7. CDP-DG(i-13:0/a-17:0) + PG(a-13:0/a-13:0) => Cytidine monophosphate + CL(a-13:0/a-13:0/i-13:0/a-17:0); catalysed by Cardiolipin synthase (CRLS1)

Linked pathways
Glycolysis via Dihydroxyacetone phosphate

References
PMID 16678169, PMID 21173190, PMID 22409430, PMID 18238778, PMID 16460752, PMID 24549054, PMID 7772607, PMID 14702039, PMID 17974005